# Biosynthesis of amino acids - Nonlabens dokdonensis
KEGG pathway ndo01230
Organism: Nonlabens dokdonensis (Prokaryotes > Bacteria > Bacteroidota > Nonlabens)
Derived from the reference map by orthology, which does not show that the pathway is active here.
Class: Pathway map

Lysine biosynthesis, DAP aminotransferase pathway, aspartate => lysine (module M00527, complete in this genome)
1) L-Aspartate => 4-Phospho-L-aspartate. ATP + L-Aspartate <=> ADP + 4-Phospho-L-aspartate (R00480, EC 2.7.2.4). Catalysed by aspartate kinase: DDD_1800, DDD_3258; bifunctional aspartokinase / homoserine dehydrogenase 1: DDD_3291.
2) 4-Phospho-L-aspartate => L-Aspartate 4-semialdehyde. L-Aspartate 4-semialdehyde + Orthophosphate + NADP+ <=> 4-Phospho-L-aspartate + NADPH + H+ (R02291, EC 1.2.1.11). Catalysed by aspartate-semialdehyde dehydrogenase: DDD_1330.
3) L-Aspartate 4-semialdehyde => (2S,4S)-4-Hydroxy-2,3,4,5-tetrahydrodipicolinate. L-Aspartate 4-semialdehyde + Pyruvate <=> (2S,4S)-4-Hydroxy-2,3,4,5-tetrahydrodipicolinate + H2O (R10147, EC 4.3.3.7). Catalysed by 4-hydroxy-tetrahydrodipicolinate synthase: dapA (DDD_3599).
4) (2S,4S)-4-Hydroxy-2,3,4,5-tetrahydrodipicolinate => 2,3,4,5-Tetrahydrodipicolinate. 2,3,4,5-Tetrahydrodipicolinate + NAD+ + H2O <=> (2S,4S)-4-Hydroxy-2,3,4,5-tetrahydrodipicolinate + NADH + H+ (R04198, EC 1.17.1.8). Catalysed by 4-hydroxy-tetrahydrodipicolinate reductase: dapB (DDD_2855). Alternatively: 2,3,4,5-Tetrahydrodipicolinate + NADP+ + H2O <=> (2S,4S)-4-Hydroxy-2,3,4,5-tetrahydrodipicolinate + NADPH + H+ (R04199, EC 1.17.1.8). Catalysed by 4-hydroxy-tetrahydrodipicolinate reductase: dapB.
5) 2,3,4,5-Tetrahydrodipicolinate => LL-2,6-Diaminoheptanedioate. LL-2,6-Diaminoheptanedioate + 2-Oxoglutarate <=> 2,3,4,5-Tetrahydrodipicolinate + L-Glutamate + H2O (R07613, EC 2.6.1.83). Catalysed by LL-diaminopimelate aminotransferase: DDD_1903.
6) LL-2,6-Diaminoheptanedioate <=> meso-2,6-Diaminoheptanedioate (R02735, EC 5.1.1.7). Catalysed by diaminopimelate epimerase: dapF (DDD_2580).
7) meso-2,6-Diaminoheptanedioate => L-Lysine. meso-2,6-Diaminoheptanedioate <=> L-Lysine + CO2 (R00451, EC 4.1.1.20). Catalysed by diaminopimelate decarboxylase: lysA (DDD_2865).

Histidine biosynthesis, PRPP => histidine (module M00026, complete in this genome)
1) 5-Phospho-alpha-D-ribose 1-diphosphate => 1-(5-Phospho-D-ribosyl)-ATP. 1-(5-Phospho-D-ribosyl)-ATP + Diphosphate <=> ATP + 5-Phospho-alpha-D-ribose 1-diphosphate (R01071, EC 2.4.2.17). Catalysed by ATP phosphoribosyltransferase: hisG (DDD_0605).
2) 1-(5-Phospho-D-ribosyl)-ATP => Phosphoribosyl-AMP. 1-(5-Phospho-D-ribosyl)-ATP + H2O <=> Phosphoribosyl-AMP + Diphosphate (R04035, EC 3.6.1.31). Catalysed by phosphoribosyl-AMP cyclohydrolase / phosphoribosyl-ATP pyrophosphohydrolase: hisIE (DDD_0616).
3) Phosphoribosyl-AMP => 5-(5-Phospho-D-ribosylaminoformimino)-1-(5-phosphoribosyl)-imidazole-4-carboxamide. Phosphoribosyl-AMP + H2O <=> 5-(5-Phospho-D-ribosylaminoformimino)-1-(5-phosphoribosyl)-imidazole-4-carboxamide (R04037, EC 3.5.4.19). Catalysed by phosphoribosyl-AMP cyclohydrolase / phosphoribosyl-ATP pyrophosphohydrolase: hisIE.
4) 5-(5-Phospho-D-ribosylaminoformimino)-1-(5-phosphoribosyl)-imidazole-4-carboxamide <=> N-(5'-Phospho-D-1'-ribulosylformimino)-5-amino-1-(5''-phospho-D-ribosyl)-4-imidazolecarboxamide (R04640, EC 5.3.1.16). Catalysed by phosphoribosylformimino-5-aminoimidazole carboxamide ribotide isomerase: hisA (DDD_0611).
5) N-(5'-Phospho-D-1'-ribulosylformimino)-5-amino-1-(5''-phospho-D-ribosyl)-4-imidazolecarboxamide => D-erythro-1-(Imidazol-4-yl)glycerol 3-phosphate. N-(5'-Phospho-D-1'-ribulosylformimino)-5-amino-1-(5''-phospho-D-ribosyl)-4-imidazolecarboxamide + L-Glutamine <=> D-erythro-1-(Imidazol-4-yl)glycerol 3-phosphate + 1-(5'-Phosphoribosyl)-5-amino-4-imidazolecarboxamide + L-Glutamate (R04558, EC 4.3.2.10). Catalysed by imidazole glycerol-phosphate synthase subunit HisF: hisF (DDD_0613); imidazole glycerol-phosphate synthase subunit HisH: hisH (DDD_0610).
6) D-erythro-1-(Imidazol-4-yl)glycerol 3-phosphate => 3-(Imidazol-4-yl)-2-oxopropyl phosphate. D-erythro-1-(Imidazol-4-yl)glycerol 3-phosphate <=> 3-(Imidazol-4-yl)-2-oxopropyl phosphate + H2O (R03457, EC 4.2.1.19). Catalysed by imidazoleglycerol-phosphate dehydratase / histidinol-phosphatase: hisB (DDD_0609).
7) 3-(Imidazol-4-yl)-2-oxopropyl phosphate => L-Histidinol phosphate. L-Histidinol phosphate + 2-Oxoglutarate <=> 3-(Imidazol-4-yl)-2-oxopropyl phosphate + L-Glutamate (R03243, EC 2.6.1.9). Catalysed by histidinol-phosphate aminotransferase: hisC (DDD_0607).
8) L-Histidinol phosphate => L-Histidinol. L-Histidinol phosphate + H2O <=> L-Histidinol + Orthophosphate (R03013, EC 3.1.3.15). Catalysed by imidazoleglycerol-phosphate dehydratase / histidinol-phosphatase: hisB.
9) L-Histidinol => L-Histidinal. L-Histidinol + NAD+ <=> L-Histidinal + NADH + H+ (R03012, EC 1.1.1.23). Catalysed by histidinol dehydrogenase: hisD (DDD_0606).
10) L-Histidinal => L-Histidine. L-Histidinal + H2O + NAD+ <=> L-Histidine + NADH + H+ (R01163, EC 1.1.1.23). Catalysed by histidinol dehydrogenase: hisD.

Tryptophan biosynthesis, chorismate => tryptophan (module M00023, complete in this genome)
1) Chorismate => Anthranilate. Chorismate + Ammonia <=> Anthranilate + Pyruvate + H2O (R00985, EC 4.1.3.27). Catalysed by anthranilate synthase component I: DDD_0593; anthranilate synthase component II: pabA (DDD_0595). Alternatively: Chorismate + L-Glutamine <=> Anthranilate + Pyruvate + L-Glutamate (R00986, EC 4.1.3.27). Catalysed by anthranilate synthase component I: DDD_0593; anthranilate synthase component II: pabA.
2) Anthranilate => N-(5-Phospho-D-ribosyl)anthranilate. N-(5-Phospho-D-ribosyl)anthranilate + Diphosphate <=> Anthranilate + 5-Phospho-alpha-D-ribose 1-diphosphate (R01073, EC 2.4.2.18). Catalysed by anthranilate phosphoribosyltransferase: trpD (DDD_0596).
3) N-(5-Phospho-D-ribosyl)anthranilate <=> 1-(2-Carboxyphenylamino)-1-deoxy-D-ribulose 5-phosphate (R03509, EC 5.3.1.24). Catalysed by phosphoribosylanthranilate isomerase: DDD_0598.
4) 1-(2-Carboxyphenylamino)-1-deoxy-D-ribulose 5-phosphate => Indoleglycerol phosphate. 1-(2-Carboxyphenylamino)-1-deoxy-D-ribulose 5-phosphate <=> Indoleglycerol phosphate + CO2 + H2O (R03508, EC 4.1.1.48). Catalysed by indole-3-glycerol phosphate synthase: trpC (DDD_0597).
5) Indoleglycerol phosphate => L-Tryptophan. L-Serine + Indoleglycerol phosphate <=> L-Tryptophan + D-Glyceraldehyde 3-phosphate + H2O (R02722, EC 4.2.1.20). Catalysed by tryptophan synthase alpha chain: trpA (DDD_0600); tryptophan synthase beta chain: trpB (DDD_0599).

Glycolysis, core module involving three-carbon compounds (module M00002, complete in this genome)
1) Glycerone phosphate <=> D-Glyceraldehyde 3-phosphate. D-Glyceraldehyde 3-phosphate <=> Glycerone phosphate (R01015, EC 5.3.1.1). Catalysed by triosephosphate isomerase (TIM): tpiA (DDD_0050).
2) D-Glyceraldehyde 3-phosphate <=> 3-Phospho-D-glyceroyl phosphate. D-Glyceraldehyde 3-phosphate + Orthophosphate + NAD+ <=> 3-Phospho-D-glyceroyl phosphate + NADH + H+ (R01061, EC 1.2.1.12). Catalysed by glyceraldehyde 3-phosphate dehydrogenase (phosphorylating): DDD_0585, gap (DDD_2575), gapA (DDD_3412).
3) 3-Phospho-D-glyceroyl phosphate <=> 3-Phospho-D-glycerate. ATP + 3-Phospho-D-glycerate <=> ADP + 3-Phospho-D-glyceroyl phosphate (R01512, EC 2.7.2.3). Catalysed by phosphoglycerate kinase: pgk (DDD_1429).
4) 3-Phospho-D-glycerate <=> 2-Phospho-D-glycerate. 2-Phospho-D-glycerate <=> 3-Phospho-D-glycerate (R01518, EC 5.4.2.11, 5.4.2.12). Catalysed by 2,3-bisphosphoglycerate-dependent phosphoglycerate mutase: DDD_3316; 2,3-bisphosphoglycerate-independent phosphoglycerate mutase: DDD_2044.
5) 2-Phospho-D-glycerate <=> Phosphoenolpyruvate. 2-Phospho-D-glycerate <=> Phosphoenolpyruvate + H2O (R00658, EC 4.2.1.11). Catalysed by enolase 1/2/3: eno (DDD_0513).
6) Phosphoenolpyruvate => Pyruvate. ATP + Pyruvate <=> ADP + Phosphoenolpyruvate (R00200, EC 2.7.1.40). Catalysed by pyruvate kinase: pyk (DDD_1276).

Threonine biosynthesis, aspartate => homoserine => threonine (module M00018, complete in this genome)
1) L-Aspartate => 4-Phospho-L-aspartate. Reaction R00480 (DDD_1800, DDD_3258, DDD_3291), as in step 1 of module M00527.
2) 4-Phospho-L-aspartate => L-Aspartate 4-semialdehyde. Reaction R02291 (DDD_1330), as in step 2 of module M00527.
3) L-Aspartate 4-semialdehyde => L-Homoserine. L-Homoserine + NAD+ <=> L-Aspartate 4-semialdehyde + NADH + H+ (R01773, EC 1.1.1.3). Catalysed by bifunctional aspartokinase / homoserine dehydrogenase 1: DDD_3291. Alternatively: L-Homoserine + NADP+ <=> L-Aspartate 4-semialdehyde + NADPH + H+ (R01775, EC 1.1.1.3). Catalysed by bifunctional aspartokinase / homoserine dehydrogenase 1: DDD_3291.
4) L-Homoserine => O-Phospho-L-homoserine. ATP + L-Homoserine <=> ADP + O-Phospho-L-homoserine (R01771, EC 2.7.1.39). Catalysed by homoserine kinase: DDD_3292.
5) O-Phospho-L-homoserine => L-Threonine. O-Phospho-L-homoserine + H2O <=> L-Threonine + Orthophosphate (R01466, EC 4.2.3.1). Catalysed by threonine synthase: DDD_3293.

Pentose phosphate pathway, non-oxidative phase, fructose-6P => ribose-5P (module M00007, complete in this genome)
1) D-Fructose 6-phosphate + D-Glyceraldehyde 3-phosphate <=> D-Erythrose 4-phosphate + D-Xylulose 5-phosphate (R01067, EC 2.2.1.1). Catalysed by transketolase: DDD_0219, DDD_0220.
2) D-Erythrose 4-phosphate + D-Fructose 6-phosphate <=> Sedoheptulose 7-phosphate + D-Glyceraldehyde 3-phosphate. Sedoheptulose 7-phosphate + D-Glyceraldehyde 3-phosphate <=> D-Erythrose 4-phosphate + D-Fructose 6-phosphate (R08575, EC 2.2.1.2). Catalysed by transaldolase: tal (DDD_2782).
3) Sedoheptulose 7-phosphate + D-Glyceraldehyde 3-phosphate <=> D-Ribose 5-phosphate + D-Xylulose 5-phosphate (R01641, EC 2.2.1.1). Catalysed by transketolase: DDD_0219, DDD_0220.
4) D-Xylulose 5-phosphate <=> D-Ribulose 5-phosphate. D-Ribulose 5-phosphate <=> D-Xylulose 5-phosphate (R01529, EC 5.1.3.1). Catalysed by ribulose-phosphate 3-epimerase: DDD_1914.
5) D-Ribulose 5-phosphate <=> D-Ribose 5-phosphate. D-Ribose 5-phosphate <=> D-Ribulose 5-phosphate (R01056, EC 5.3.1.6). Catalysed by ribose 5-phosphate isomerase B: rpiB (DDD_1406).

Citrate cycle, first carbon oxidation, oxaloacetate => 2-oxoglutarate (module M00010, complete in this genome)
1) Oxaloacetate + Acetyl-CoA => Citrate. Citrate + CoA <=> Acetyl-CoA + H2O + Oxaloacetate (R00351, EC 2.3.3.1). Catalysed by citrate synthase: gltA (DDD_0510).
2) Citrate => Isocitrate. Citrate <=> cis-Aconitate + H2O (R01325, EC 4.2.1.3). Catalysed by aconitate hydratase: DDD_2383. Then: Isocitrate <=> cis-Aconitate + H2O (R01900, EC 4.2.1.3). Catalysed by aconitate hydratase: DDD_2383. Alternatively: Citrate <=> Isocitrate (R01324, EC 4.2.1.3). Catalysed by aconitate hydratase: DDD_2383.
3) Isocitrate => 2-Oxoglutarate. Isocitrate + NADP+ <=> Oxalosuccinate + NADPH + H+ (R01899, EC 1.1.1.42). Catalysed by isocitrate dehydrogenase: DDD_0127, leuB-2 (DDD_3486). Then: Oxalosuccinate <=> 2-Oxoglutarate + CO2 (R00268, EC 1.1.1.42). Catalysed by isocitrate dehydrogenase: DDD_0127, leuB-2. Alternatively: Isocitrate + NADP+ <=> 2-Oxoglutarate + CO2 + NADPH + H+ (R00267, EC 1.1.1.42). Catalysed by isocitrate dehydrogenase: DDD_0127, leuB-2.

Lysine biosynthesis, succinyl-DAP pathway, aspartate => lysine (module M00016, partly present)
1) L-Aspartate => 4-Phospho-L-aspartate. Reaction R00480 (DDD_1800, DDD_3258, DDD_3291), as in step 1 of module M00527.
2) 4-Phospho-L-aspartate => L-Aspartate 4-semialdehyde. Reaction R02291 (DDD_1330), as in step 2 of module M00527.
3) L-Aspartate 4-semialdehyde => (2S,4S)-4-Hydroxy-2,3,4,5-tetrahydrodipicolinate. Reaction R10147 (dapA), as in step 3 of module M00527.
4) (2S,4S)-4-Hydroxy-2,3,4,5-tetrahydrodipicolinate => 2,3,4,5-Tetrahydrodipicolinate. Reaction R04198 (dapB), as in step 4 of module M00527. Alternatively: Reaction R04199 (dapB), as in step 4 of module M00527.
5) 2,3,4,5-Tetrahydrodipicolinate => N-Succinyl-2-L-amino-6-oxoheptanedioate. Succinyl-CoA + 2,3,4,5-Tetrahydrodipicolinate + H2O <=> CoA + N-Succinyl-2-L-amino-6-oxoheptanedioate (R04365, EC 2.3.1.117). Catalysed by 2,3,4,5-tetrahydropyridine-2,6-dicarboxylate N-succinyltransferase: dapD (DDD_0381).
6) N-Succinyl-2-L-amino-6-oxoheptanedioate => N-Succinyl-LL-2,6-diaminoheptanedioate. N-Succinyl-LL-2,6-diaminoheptanedioate + 2-Oxoglutarate <=> N-Succinyl-2-L-amino-6-oxoheptanedioate + L-Glutamate (R04475, EC 2.6.1.17). Catalysed by acetylornithine/N-succinyldiaminopimelate aminotransferase: argD (DDD_3526).
7) N-Succinyl-LL-2,6-diaminoheptanedioate => LL-2,6-Diaminoheptanedioate. Reaction R02734. No gene is listed for this step.
8) LL-2,6-Diaminoheptanedioate => meso-2,6-Diaminoheptanedioate. Reaction R02735 (dapF), as in step 6 of module M00527.
9) meso-2,6-Diaminoheptanedioate => L-Lysine. Reaction R00451 (lysA), as in step 7 of module M00527.

Methionine biosynthesis, aspartate => homoserine => methionine (module M00017, partly present)
1) L-Aspartate => 4-Phospho-L-aspartate. Reaction R00480 (DDD_1800, DDD_3258, DDD_3291), as in step 1 of module M00527.
2) 4-Phospho-L-aspartate => L-Aspartate 4-semialdehyde. Reaction R02291 (DDD_1330), as in step 2 of module M00527.
3) L-Aspartate 4-semialdehyde => L-Homoserine. Reaction R01773 (DDD_3291), as in step 3 of module M00018. Alternatively: Reaction R01775 (DDD_3291), as in step 3 of module M00018.
4) L-Homoserine => O-Succinyl-L-homoserine. Reaction R01777. No gene is listed for this step.
5) O-Succinyl-L-homoserine => L-Cystathionine. Reaction R03260. No gene is listed for this step.
6) From the product of step 3: L-Homoserine => O-Phospho-L-homoserine. Reaction R01771 (DDD_3292), as in step 4 of module M00018.
7) O-Phospho-L-homoserine => L-Cystathionine. Reaction R13363. No gene is listed for this step.
8) L-Cystathionine => L-Homocysteine. L-Cystathionine + H2O <=> L-Homocysteine + Ammonia + Pyruvate (R01286, EC 4.4.1.13). Catalysed by cysteine-S-conjugate beta-lyase: DDD_0134, metC (DDD_1129).
9) L-Homocysteine => L-Methionine. 5-Methyltetrahydrofolate + L-Homocysteine <=> Tetrahydrofolate + L-Methionine (R00946, EC 2.1.1.13). Catalysed by 5-methyltetrahydrofolate--homocysteine methyltransferase: DDD_1817, DDD_1818.

Shikimate pathway, phosphoenolpyruvate + erythrose-4P => chorismate (module M00022, partly present)
1) Phosphoenolpyruvate + D-Erythrose 4-phosphate => 2-Dehydro-3-deoxy-D-arabino-heptonate 7-phosphate. Reaction R01826. No gene is listed for this step.
2) 2-Dehydro-3-deoxy-D-arabino-heptonate 7-phosphate => 3-Dehydroquinate. 2-Dehydro-3-deoxy-D-arabino-heptonate 7-phosphate <=> 3-Dehydroquinate + Orthophosphate (R03083, EC 4.2.3.4). Catalysed by 3-dehydroquinate synthase: DDD_2868.
3) 3-Dehydroquinate => 3-Dehydroshikimate. 3-Dehydroquinate <=> 3-Dehydroshikimate + H2O (R03084, EC 4.2.1.10). Catalysed by 3-dehydroquinate dehydratase II: aroQ (DDD_2151).
4) 3-Dehydroshikimate => Shikimate. Reaction R02413. No gene is listed for this step.
5) Shikimate => Shikimate 3-phosphate. ATP + Shikimate <=> ADP + Shikimate 3-phosphate (R02412, EC 2.7.1.71). Catalysed by shikimate kinase: aroK (DDD_2399).
6) Shikimate 3-phosphate => 5-O-(1-Carboxyvinyl)-3-phosphoshikimate. Phosphoenolpyruvate + Shikimate 3-phosphate <=> Orthophosphate + 5-O-(1-Carboxyvinyl)-3-phosphoshikimate (R03460, EC 2.5.1.19). Catalysed by 3-phosphoshikimate 1-carboxyvinyltransferase: DDD_1911.
7) 5-O-(1-Carboxyvinyl)-3-phosphoshikimate => Chorismate. 5-O-(1-Carboxyvinyl)-3-phosphoshikimate <=> Chorismate + Orthophosphate (R01714, EC 4.2.3.5). Catalysed by chorismate synthase: DDD_3062.

Phenylalanine biosynthesis, chorismate => phenylpyruvate => phenylalanine (module M00024, partly present)
1) Chorismate <=> Prephenate (R01715, EC 5.4.99.5). Catalysed by chorismate mutase: DDD_1905.
2) Prephenate => Phenylpyruvate. Prephenate <=> Phenylpyruvate + H2O + CO2 (R01373, EC 4.2.1.51). Catalysed by prephenate dehydratase: DDD_1902.
3) Phenylpyruvate => L-Phenylalanine. L-Phenylalanine + 2-Oxoglutarate <=> Phenylpyruvate + L-Glutamate (R00694, EC 2.6.1.1, 2.6.1.9). Catalysed by aspartate aminotransferase: aspB (DDD_0580), aatA (DDD_1856); histidinol-phosphate aminotransferase: hisC.

Tyrosine biosynthesis, chorismate => HPP => tyrosine (module M00025, partly present)
1) Chorismate => Prephenate. Reaction R01715 (DDD_1905), as in step 1 of module M00024.
2) Prephenate => 3-(4-Hydroxyphenyl)pyruvate. Prephenate + NAD+ <=> 3-(4-Hydroxyphenyl)pyruvate + CO2 + NADH + H+ (R01728, EC 1.3.1.12). Catalysed by prephenate dehydrogenase: DDD_1904.
3) 3-(4-Hydroxyphenyl)pyruvate => L-Tyrosine. L-Tyrosine + 2-Oxoglutarate <=> 3-(4-Hydroxyphenyl)pyruvate + L-Glutamate (R00734, EC 2.6.1.1, 2.6.1.9). Catalysed by aspartate aminotransferase: aspB, aatA; histidinol-phosphate aminotransferase: hisC.

Serine biosynthesis, glycerate-3P => serine (module M00020, partly present)
1) 3-Phospho-D-glycerate <=> 3-Phosphonooxypyruvate. 3-Phospho-D-glycerate + NAD+ <=> 3-Phosphonooxypyruvate + NADH + H+ (R01513, EC 1.1.1.95). Catalysed by D-3-phosphoglycerate dehydrogenase / 2-oxoglutarate reductase: DDD_1805, DDD_3372.
2) 3-Phosphonooxypyruvate <=> O-Phospho-L-serine. O-Phospho-L-serine + 2-Oxoglutarate <=> 3-Phosphonooxypyruvate + L-Glutamate (R04173, EC 2.6.1.52). Catalysed by phosphoserine aminotransferase: serC (DDD_3370).
3) O-Phospho-L-serine => L-Serine. Reaction R00582. No gene is listed for this step.

Formaldehyde assimilation, ribulose monophosphate pathway (module M00345, partly present)
1) D-Ribulose 5-phosphate + Formaldehyde <=> D-arabino-Hex-3-ulose 6-phosphate. Reaction R05338. No gene is listed for this step.
2) D-arabino-Hex-3-ulose 6-phosphate <=> D-Fructose 6-phosphate. Reaction R05339. No gene is listed for this step.
3) D-Fructose 6-phosphate <=> D-Fructose 1,6-bisphosphate. ATP + D-Fructose 6-phosphate <=> ADP + D-Fructose 1,6-bisphosphate (R00756, EC 2.7.1.11). Catalysed by 6-phosphofructokinase 1: DDD_3413.
4) D-Fructose 1,6-bisphosphate <=> D-Glyceraldehyde 3-phosphate. D-Fructose 1,6-bisphosphate <=> Glycerone phosphate + D-Glyceraldehyde 3-phosphate (R01068, EC 4.1.2.13). Catalysed by fructose-bisphosphate aldolase, class II: fbaA (DDD_1846).

Further reactions
3-Methyl-2-oxobutanoic acid <=> L-Valine. L-Valine + 2-Oxoglutarate <=> 3-Methyl-2-oxobutanoic acid + L-Glutamate (R01214, EC 2.6.1.42). Catalysed by branched-chain amino acid aminotransferase: ilvE (DDD_2842), DDD_3342.
(S)-3-Methyl-2-oxopentanoic acid <=> L-Isoleucine. L-Isoleucine + 2-Oxoglutarate <=> (S)-3-Methyl-2-oxopentanoic acid + L-Glutamate (R02199, EC 2.6.1.42). Catalysed by branched-chain amino acid aminotransferase: ilvE, DDD_3342.
N-Acetyl-L-glutamate 5-semialdehyde => N-Acetylornithine. N-Acetylornithine + 2-Oxoglutarate <=> N-Acetyl-L-glutamate 5-semialdehyde + L-Glutamate (R02283, EC 2.6.1.11). Catalysed by acetylornithine/N-succinyldiaminopimelate aminotransferase: argD.
L-Methionine => S-Adenosyl-L-methionine. Orthophosphate + Diphosphate + S-Adenosyl-L-methionine <=> ATP + L-Methionine + H2O (R00177, EC 2.5.1.6). Catalysed by S-adenosylmethionine synthetase: metK (DDD_1811).
(S)-1-Pyrroline-5-carboxylate => L-Proline. L-Proline + NADP+ <=> (S)-1-Pyrroline-5-carboxylate + NADPH + H+ (R01251, EC 1.5.1.2). Catalysed by pyrroline-5-carboxylate reductase: proC (DDD_2047).
L-Arogenate => L-Phenylalanine. L-Arogenate <=> L-Phenylalanine + H2O + CO2 (R00691, EC 4.2.1.51). Catalysed by prephenate dehydratase: DDD_1902.
L-Serine + L-Homocysteine => L-Cystathionine. L-Serine + L-Homocysteine <=> L-Cystathionine + H2O (R01290, EC 4.2.1.22). Catalysed by cystathionine beta-synthase: DDD_2061, DDD_3497.
D-Ribose 5-phosphate => 5-Phospho-alpha-D-ribose 1-diphosphate. ATP + D-Ribose 5-phosphate <=> AMP + 5-Phospho-alpha-D-ribose 1-diphosphate (R01049, EC 2.7.6.1). Catalysed by ribose-phosphate pyrophosphokinase: DDD_0648, prs (DDD_1001).
L-Aspartate <=> Oxaloacetate. L-Aspartate + 2-Oxoglutarate <=> Oxaloacetate + L-Glutamate (R00355, EC 2.6.1.1). Catalysed by aspartate aminotransferase: aspB, aatA.
L-Aspartate => L-Asparagine. ATP + L-Aspartate + L-Glutamine + H2O <=> AMP + Diphosphate + L-Asparagine + L-Glutamate (R00578, EC 6.3.5.4). Catalysed by asparagine synthase (glutamine-hydrolysing): asnB (DDD_0592).
L-Glutamate => L-Glutamine. ATP + L-Glutamate + Ammonia <=> ADP + Orthophosphate + L-Glutamine (R00253, EC 6.3.1.2). Catalysed by glutamine synthetase: glnA (DDD_2775).
L-Threonine <=> Glycine. L-Threonine <=> Glycine + Acetaldehyde (R00751, EC 4.1.2.48). Catalysed by threonine aldolase: DDD_3004.
Glycine <=> L-Serine. 5,10-Methylenetetrahydrofolate + Glycine + H2O <=> Tetrahydrofolate + L-Serine (R00945, EC 2.1.2.1). Catalysed by glycine hydroxymethyltransferase: glyA (DDD_2333).
L-Serine => Pyruvate. L-Serine <=> Pyruvate + Ammonia (R00220, EC 4.3.1.17). Catalysed by L-serine dehydratase: DDD_2733.
(S)-1-Pyrroline-5-carboxylate => L-Proline. L-Proline + NAD+ <=> (S)-1-Pyrroline-5-carboxylate + NADH + H+ (R01248, EC 1.5.1.2). Catalysed by pyrroline-5-carboxylate reductase: proC.
L-Phenylalanine => L-Tyrosine. Tetrahydrobiopterin + L-Phenylalanine + Oxygen <=> Dihydrobiopterin + L-Tyrosine + H2O (R01795, EC 1.14.16.1). Catalysed by phenylalanine-4-hydroxylase: phhA (DDD_0620).
L-Histidinol => L-Histidine. L-Histidinol + 2 NAD+ + H2O <=> L-Histidine + 2 NADH + 2 H+ (R01158, EC 1.1.1.23). Catalysed by histidinol dehydrogenase: hisD.
L-Leucine <=> 4-Methyl-2-oxopentanoate. L-Leucine + 2-Oxoglutarate <=> 4-Methyl-2-oxopentanoate + L-Glutamate (R01090, EC 2.6.1.42). Catalysed by branched-chain amino acid aminotransferase: ilvE, DDD_3342.

Modules complete in this genome
Lysine biosynthesis, DAP aminotransferase pathway, aspartate => lysine (M00527)
Tryptophan biosynthesis, chorismate => tryptophan (M00023)
Histidine biosynthesis, PRPP => histidine (M00026)
Citrate cycle, first carbon oxidation, oxaloacetate => 2-oxoglutarate (M00010)
Glycolysis, core module involving three-carbon compounds (M00002)
PRPP biosynthesis, ribose-5P => PRPP (M00005)
Pentose phosphate pathway, non-oxidative phase, fructose-6P => ribose-5P (M00007)
Threonine biosynthesis, aspartate => homoserine => threonine (M00018)
